# Cardiolipin Biosynthesis CL(14:0/22:6(4Z,7Z,10Z,13Z,16Z,19Z)/22:5(4Z,7Z,10Z,13Z,16Z)/22:6(4Z,7Z,10Z,13Z,16Z,19Z)) (SMP0221500)

Organism: Homo sapiens
Category: Metabolite Pathway / Metabolic

## Summary
Cardiolipin (CL) is an important component of the inner mitochondrial membrane where it constitutes about 20% of the total lipid composition. It is essential for the optimal function of numerous enzymes that are involved in mitochondrial energy metabolism (Wikipedia). Cardiolipin biosynthesis occurs mainly in the mitochondria, but there also exists an alternative synthesis route for CDP-diacylglycerol that takes place in the endoplasmic reticulum. This second route may supplement this pathway. All membrane-localized enzymes are coloured dark green in the image. First, dihydroxyacetone phosphate (or glycerone phosphate) from glycolysis is used by the cytosolic enzyme glycerol-3-phosphate dehydrogenase [NAD(+)] to synthesize sn-glycerol 3-phosphate. Second, the mitochondrial outer membrane enzyme glycerol-3-phosphate acyltransferase esterifies an acyl-group to the sn-1 position of sn-glycerol 3-phosphate to form 1-acyl-sn-glycerol 3-phosphate (lysophosphatidic acid or LPA). Third, the enzyme 1-acyl-sn-glycerol-3-phosphate acyltransferase converts LPA into phosphatidic acid (PA or 1,2-diacyl-sn-glycerol 3-phosphate) by esterifying an acyl-group to the sn-2 position of the glycerol backbone. PA is then transferred to the inner mitochondrial membrane to continue cardiolipin synthesis. Fourth, magnesium-dependent phosphatidate cytidylyltransferase catalyzes the conversion of PA into CDP-diacylglycerol. Fifth, CDP-diacylglycerol--glycerol-3-phosphate 3-phosphatidyltransferase synthesizes phosphatidylglycerophosphate (PGP). Sixth, phosphatidylglycerophosphatase and protein-tyrosine phosphatase dephosphorylates PGP to form phosphatidylglycerol (PG). Last, cardiolipin synthase catalyzes the synthesis of cardiolipin by transferring a phosphatidyl group from a second CDP-diacylglycerol to PG. It requires a divalent metal cation cofactor.

## Reactions among these elements
1. Dihydroxyacetone phosphate + NADH => Glycerol 3-phosphate + NAD; catalyst: Glycerol-3-phosphate dehydrogenase [NAD(+)], cytoplasmic (GPD1)
2. CDP-DG(14:0/18:1(9Z)) + Glycerol 3-phosphate => PGP(14:0/18:1(9Z)) + Cytidine monophosphate; catalyst: CDP-diacylglycerol--glycerol-3-phosphate 3-phosphatidyltransferase, mitochondrial
3. Tetradecanoyl-CoA  + Glycerol 3-phosphate => Coenzyme A + LysoPA(14:0/0:0); catalyst: Glycerol-3-phosphate acyltransferase (GPAM), glycerol-3-phosphate acyltransferase
4. LysoPA(14:0/0:0) + Oleoyl-CoA => Coenzyme A + PA(14:0/18:1(9Z)); catalyst: 1-Acyl-sn-glycerol-3-phosphate acyltransferase epsilon

## Proteins
Glycerol-3-phosphate dehydrogenase [NAD(+)], cytoplasmic (GPD1, P21695); 1-Acyl-sn-glycerol-3-phosphate acyltransferase epsilon (AGPAT5, Q9NUQ2); Phosphatidate cytidylyltransferase 2 (CDS2, O95674); CDP-diacylglycerol--glycerol-3-phosphate 3-phosphatidyltransferase, mitochondrial (PGS1, Q32NB8); Phosphatidylglycerophosphatase and protein-tyrosine phosphatase 1 (PTPMT1, Q8WUK0); Cardiolipin synthase (CRLS1, Q9UJA2); Glycerol-3-phosphate acyltransferase

## Genes in the diagram
GPAM

## Metabolites
CDP-DG(14:0/18:1(9Z)); Coenzyme A; Cytidine monophosphate; Cytidine triphosphate; Dihydroxyacetone phosphate; Glycerol 3-phosphate; Hydrogen Ion; LysoPA(14:0/0:0); NAD; NADH; Oleoyl-CoA; PA(14:0/18:1(9Z)); PG(16:0/16:0); PGP(14:0/18:1(9Z)); Phosphate; Pyrophosphate; Tetradecanoyl-CoA ; Water

## References
PMID 16678169, PMID 21173190, PMID 22409430, PMID 18238778, PMID 24549054, PMID 7772607, PMID 14702039, PMID 17974005